Inorganic Ion Transport and Metabolism in an organism or community that the file does not name
Subsystem of lane122s000600_bin.4.o (franciscozorrilla/soil_auxo), a genome-scale metabolic model of an organism or community that the file does not name. It holds 37 reactions and 23 genes.
The model file names no subsystems; reactions are grouped by the subsystem or pathway that their identifiers have in BiGG, VMH, KEGG or MetaCyc, so a group may be only a fragment of its pathway.

1. Arsenate reductase, EC 1.20.4.1
   Arsenate + 2 Reduced glutathione + 2 H+ → Arsenite + Oxidized glutathione + H2O  (cytosol)
   Genes: k141_277723_flag_1_multi_4_3699_len_2417_2

2. Calcium / sodium antiporter (1:1)
   Calcium [cytosol] + Sodium [periplasm] ⇌ Calcium [periplasm] + Sodium [cytosol]
   Genes: k141_12208_flag_1_multi_2_0000_len_2198_2

3. Chloride ion transport in via diffusion (periplasm)
   Chloride [periplasm] → Chloride [cytosol]

4. Cobalt (Co+2) transport out via proton antiport (periplasm)
   Co2+ [cytosol] + H+ [periplasm] → Co2+ [periplasm] + H+ [cytosol]
   Genes: k141_341034_flag_1_multi_5_0000_len_8028_3

5. Cuprous Oxidase (Cu+1), EC 1.16.3
   4 Cu+ + 4 H+ + O2 → 4 Copper + 2 H2O  (periplasm)
   Genes: k141_166519_flag_1_multi_5_0000_len_9896_10

6. FMNH2-dependent monooxygenase, EC 1.14.14.5
   Reduced FMN + Isethionic acid + O2 → FMN C17H19N4O9P + Glycolaldehyde + H2O + H+ + Sulfite  (cytosol)

7. FMNH2-dependent monooxygenase (methanesulfonate), EC 1.14.14.34, 1.14.14.5
   Reduced FMN + Methanesulfonate + O2 → Formaldehyde + FMN C17H19N4O9P + H2O + H+ + Sulfite  (cytosol)

8. FMNH2-dependent monooxygenase (ethanesulfonate)
   Ethanesulfonate + Reduced FMN + O2 → Acetaldehyde + FMN C17H19N4O9P + H2O + H+ + Sulfite  (cytosol)

9. FMNH2-dependent monooxygenase (butanesulfonate), EC 1.14.14.5
   Butanesulfonate + Reduced FMN + O2 → Butanal + FMN C17H19N4O9P + H2O + H+ + Sulfite  (cytosol)

10. FMNH2-dependent monooxygenase (sulfoacetate)
   Reduced FMN + O2 + Sulfoacetate → FMN C17H19N4O9P + Glyoxylate + H2O + H+ + Sulfite  (cytosol)

11. Iron (II) transport via ABC system (periplasm)
   ATP [cytosol] + Fe2+ [periplasm] + H2O [cytosol] → ADP [cytosol] + Fe2+ [cytosol] + H+ [cytosol] + Phosphate [cytosol]
   Genes: k141_139255_flag_1_multi_5_2437_len_15211_14

12. Fe-enterobactin transport via ABC system (periplasm), EC 3.6.3.34
   ATP [cytosol] + Fe-enterobactin [periplasm] + H2O [cytosol] → ADP [cytosol] + Fe-enterobactin [cytosol] + H+ [cytosol] + Phosphate [cytosol]

13. Fe-enterobactin reduction (Fe(III)-unloading)
   2 Fe-enterobactin + Reduced riboflavin → 2 Enterochelin + 2 Fe2+ + 2 H+ + Riboflavin C17H20N4O6  (cytosol)

14. Enterochelin transport (secretion periplasm)
   Enterochelin [periplasm] + H+ [periplasm] → Enterochelin [extracellular space] + H+ [cytosol]
   Genes: k141_128208_flag_1_multi_5_9887_len_10753_4

15. Ferroxidase, EC 1.16.3.1
   4 Fe2+ + 4 H+ + O2 → 4 Iron (Fe3+) + 2 H2O  (periplasm)
   Genes: k141_166519_flag_1_multi_5_0000_len_9896_10

16. Molybdate transport via ABC system (periplasm), EC 3.6.3.29
   ATP [cytosol] + H2O [cytosol] + Molybdate [periplasm] → ADP [cytosol] + H+ [cytosol] + Molybdate [cytosol] + Phosphate [cytosol]
   Genes: k141_314442_flag_1_multi_4_0000_len_8909_3 or (k141_349663_flag_1_multi_4_3196_len_23192_19 and k141_349663_flag_1_multi_4_3196_len_23192_20 and k141_349663_flag_1_multi_4_3196_len_23192_21)

17. Sodium proton antiporter (H:NA is 2) (periplasm)
   2 H+ [periplasm] + Sodium [cytosol] → 2 H+ [cytosol] + Sodium [periplasm]
   Genes: k141_338659_flag_1_multi_5_0000_len_7828_11

18. Sodium transport out via proton antiport (cytoplasm to periplasm)
   H+ [periplasm] + Sodium [cytosol] → H+ [cytosol] + Sodium [periplasm]
   Genes: k141_490670_flag_1_multi_4_0000_len_26503_17

19. Ammonia reversible transport (periplasm)
   Ammonium [periplasm] ⇌ Ammonium [cytosol]
   Genes: k141_32064_flag_1_multi_4_9424_len_10795_4 (can also be spontaneous)

20. O2 transport via diffusion (periplasm)
   O2 [periplasm] ⇌ O2 [cytosol]
   Genes: none (spontaneous)

21. Phosphate reversible transport via symport (periplasm)
   H+ [periplasm] + Phosphate [periplasm] → H+ [cytosol] + Phosphate [cytosol]
   Genes: k141_244361_flag_1_multi_5_0000_len_15948_10

22. Phosphate transport via ABC system (uptake, periplasm), EC 3.6.3.27
   ATP [cytosol] + H2O [cytosol] + Phosphate [periplasm] → ADP [cytosol] + H+ [cytosol] + 2 Phosphate [cytosol]
   Genes: k141_218913_flag_1_multi_5_0000_len_11092_1 and k141_218913_flag_1_multi_5_0000_len_11092_2 and k141_218913_flag_1_multi_5_0000_len_11092_3 and k141_443984_flag_1_multi_5_0000_len_10721_11

23. Salmochelin S4 Fe III transport via ABC system periplasm
   ATP [cytosol] + H2O [cytosol] + Salmochelin-S4-Fe-III [periplasm] → ADP [cytosol] + H+ [cytosol] + Phosphate [cytosol] + Salmochelin-S4-Fe-III [cytosol]

24. Salmochelin S4 Fe III reduction Fe III unloading
   Reduced riboflavin + 2 Salmochelin-S4-Fe-III → 2 Fe2+ + 4 H+ + Riboflavin C17H20N4O6 + 2 Salmochelin-S4  (cytosol)

25. Salmochelin S4 transport secretion periplasm
   H+ [periplasm] + Salmochelin-S4 [periplasm] → H+ [cytosol] + Salmochelin-S4 [extracellular space]

26. Sulfate transport via ABC system (periplasm), EC 3.6.3.25
   ATP [cytosol] + H2O [cytosol] + Sulfate [periplasm] → ADP [cytosol] + H+ [cytosol] + Phosphate [cytosol] + Sulfate [cytosol]
   Genes: k141_314442_flag_1_multi_4_0000_len_8909_3 or (k141_349663_flag_1_multi_4_3196_len_23192_19 and k141_349663_flag_1_multi_4_3196_len_23192_20 and k141_349663_flag_1_multi_4_3196_len_23192_21)

27. Thiosulfate transport via ABC system (periplasm), EC 3.6.3.25
   ATP [cytosol] + H2O [cytosol] + Thiosulfate [periplasm] → ADP [cytosol] + H+ [cytosol] + Phosphate [cytosol] + Thiosulfate [cytosol]
   Genes: k141_314442_flag_1_multi_4_0000_len_8909_3

28. Cadmium (Cd+2) transport out via proton antiport (periplasm)
   Cadmium [cytosol] + H+ [periplasm] → Cadmium [periplasm] + H+ [cytosol]
   Genes: k141_341034_flag_1_multi_5_0000_len_8028_3

29. Cadmium (+2) transport in via permease (no H+)
   Cadmium [periplasm] → Cadmium [cytosol]

30. Potassium transport in via proton symport (periplasm)
   H+ [periplasm] + Potassium [periplasm] → H+ [cytosol] + Potassium [cytosol]
   Genes: k141_55515_flag_1_multi_3_3035_len_1683_1

31. Potassium transport out via proton antiport (periplasm)
   H+ [periplasm] + Potassium [cytosol] → H+ [cytosol] + Potassium [periplasm]
   Genes: k141_136535_flag_1_multi_6_9194_len_14266_4 or k141_403881_flag_1_multi_3_0000_len_1841_1 or k141_490670_flag_1_multi_4_0000_len_26503_17

32. Manganese (Mn+2) transport out via proton antiport (periplasm)
   H+ [periplasm] + Manganese [cytosol] → H+ [cytosol] + Manganese [periplasm]
   Genes: k141_341034_flag_1_multi_5_0000_len_8028_3

33. Manganese Mn2 transport via ABC system periplasm, EC 3.6.3.35
   ATP [cytosol] + H2O [cytosol] + Manganese [periplasm] → ADP [cytosol] + H+ [cytosol] + Manganese [cytosol] + Phosphate [cytosol]
   Genes: k141_195667_flag_1_multi_4_0000_len_3620_1

34. Nickle (Ni+2) transport out via proton antiport (periplasm)
   H+ [periplasm] + Nickel [cytosol] → H+ [cytosol] + Nickel [periplasm]
   Genes: k141_341034_flag_1_multi_5_0000_len_8028_3

35. Nickel transport via ABC system (uptake, periplasm), EC 3.6.3.24
   ATP [cytosol] + H2O [cytosol] + Nickel [periplasm] → ADP [cytosol] + H+ [cytosol] + Nickel [cytosol] + Phosphate [cytosol]
   Genes: k141_195667_flag_1_multi_4_0000_len_3620_1

36. Zinc (Zn+2) transport out via proton antiport (periplasm)
   H+ [periplasm] + Zinc [cytosol] → H+ [cytosol] + Zinc [periplasm]
   Genes: k141_341034_flag_1_multi_5_0000_len_8028_3

37. Zinc (Zn+2) transport via ABC system (periplasm), EC 3.6.3.5
   ATP [cytosol] + H2O [cytosol] + Zinc [periplasm] → ADP [cytosol] + H+ [cytosol] + Phosphate [cytosol] + Zinc [cytosol]
   Genes: k141_195667_flag_1_multi_4_0000_len_3620_1 or k141_56525_flag_1_multi_5_9020_len_40315_28